AGORA2 Helicobacter pylori NQ4076: Glutamate metabolism
Organism: Helicobacter pylori NQ4076
7 reactions and 11 genes.
Reactions are grouped by the subsystem they have in other AGORA2 strains.

1. glutamate racemase, EC 5.1.1.3
   D-Glutamate ⇌ L-glutamate  (cytoplasm)
   Genes: DV70_RS05225 or WP_000690379.1 or WP_000232489.1 or DV70_RS05305

2. ATP:L-glutamate 1-phosphotransferase
   ATP + L-glutamate + proton ⇌ ADP + L-Glutamyl 1-phosphate  (cytoplasm)
   Genes: WP_000880035.1 or DV70_RS09285

3. Glutamine Synthetase, EC 6.3.1.2
   ATP + L-glutamate + Ammonium → ADP + L-glutamine + proton + hydrogenphosphate  (cytoplasm)
   Genes: DV70_RS05050

4. Glutamate Decarboxylase, EC 4.1.1.15
   L-glutamate + proton → 4-Aminobutanoate + Carbon dioxide  (cytoplasm)
   Genes: WP_001158605.1 or DV70_RS03340

5. glutamate dehydrogenase (NADP), EC 1.4.1.4
   L-glutamate + Water + Nicotinamide adenine dinucleotide phosphate ⇌ 2-Oxoglutarate + proton + Nicotinamide adenine dinucleotide phosphate - reduced + Ammonium  (cytoplasm)
   Genes: DV70_RS03120

6. 1-pyrroline-5-carboxylate dehydrogenase, EC 1.5.1.12
   1-Pyrroline-5-carboxylate + 2 Water + Nicotinamide adenine dinucleotide → L-glutamate + proton + Nicotinamide adenine dinucleotide - reduced  (cytoplasm)
   Genes: DV70_RS08550

7. 1-pyrroline-5-carboxylate dehydrogenase, EC 1.5.1.12
   L-Glutamate 5-semialdehyde + Water + Nicotinamide adenine dinucleotide → L-glutamate + 2 proton + Nicotinamide adenine dinucleotide - reduced  (cytoplasm)
   Genes: DV70_RS08550